Glycine, serine, alanine, and threonine metabolism in Bacillus thermoamylovorans
Subsystem of AGORA 1.03 Bacillus thermoamylovorans, a genome-scale metabolic model of Bacillus thermoamylovorans. It holds 18 reactions and 29 genes.

reaction | equation | compartment | EC | gene rule | PMID
aspartate kinase, irreversible | L-aspartate(1-) + ATP -> 4-Phospho-L-aspartate + ADP | cytosol | - | (g.239847.CDS.1238 or g.239847.CDS.1043) or g.239847.CDS.40 | -
aspartate-semialdehyde dehydrogenase | L-Aspartate 4-semialdehyde + NADP+ + phosphate <-> 4-Phospho-L-aspartate + H+ + NADPH | cytosol | 1.2.1.11 | g.239847.CDS.1474 or g.239847.CDS.1474 | -
choline dehydrogenase | Choline + NAD+ -> betaine aldehyde + H+ + NADH | cytosol | 1.1.1, 1.1.1.1 | g.239847.CDS.2917 or g.239847.CDS.1744 or g.239847.CDS.2602 or g.239847.CDS.1734 or g.239847.CDS.1223 or g.239847.CDS.3491 or g.239847.CDS.2282 | -
L-Serine hydro-lyase (adding homocysteine) | Hydrogen sulfide + L-serine -> L-cysteine + H2O | cytosol | - | g.239847.CDS.2050 | -
Glycine Hydroxymethyltransferase, Reversible | L-serine + 5,6,7,8-Tetrahydrofolate <-> Glycine + H2O + 5,10-Methylenetetrahydrofolate | cytosol | 2.1.2.1 | g.239847.CDS.3559 | -
glycine-cleavage complex | Glycine + H+ + Lipoylprotein -> S-Aminomethyldihydrolipoylprotein + CO2 | cytosol | 1.4.4.2 | g.239847.CDS.2848 or g.239847.CDS.2222 | -
glycine cleavage complex | S-Aminomethyldihydrolipoylprotein + 5,6,7,8-Tetrahydrofolate -> Dihydrolipolprotein + 5,10-Methylenetetrahydrofolate + Ammonium | cytosol | 2.1.2.10 | (g.239847.CDS.2046 and g.239847.CDS.2269) or g.239847.CDS.807 | -
glycine-cleavage complex | Dihydrolipolprotein + NAD+ -> H+ + Lipoylprotein + NADH | cytosol | 1.8.1.4 | (g.239847.CDS.2269 and unknown gene) or (g.239847.CDS.2269 and g.239847.CDS.2222 and g.239847.CDS.2848) | -
glycerate dehydrogenase | H+ + 3-hydroxypyruvate + NADH <-> D-glycerate + NAD+ | cytosol | - | g.239847.CDS.2393 or g.239847.CDS.2393 or g.239847.CDS.2393 | -
Glycerate dehydrogenase (NADP) | H+ + 3-hydroxypyruvate + NADPH <-> D-glycerate + NADP+ | cytosol | - | g.239847.CDS.2393 or g.239847.CDS.2393 | -
homoserine dehydrogenase (NADH) | L-homoserine + NAD+ <-> L-Aspartate 4-semialdehyde + H+ + NADH | cytosol | - | (g.239847.CDS.3096 or g.239847.CDS.1673) or (g.239847.CDS.3096 or g.239847.CDS.1673) | -
homoserine dehydrogenase (NADPH) | L-homoserine + NADP+ <-> L-Aspartate 4-semialdehyde + H+ + NADPH | cytosol | 1.1.1.3 | (g.239847.CDS.3096 or g.239847.CDS.1673) or (g.239847.CDS.3096 or g.239847.CDS.1673) | -
homoserine kinase | ATP + L-homoserine -> ADP + H+ + O-phosphonato-L-homoserine(2-) | cytosol | 2.7.1.39 | g.239847.CDS.3653 | -
Threonine Synthase | H2O + O-phosphonato-L-homoserine(2-) -> phosphate + L-threonine | cytosol | 4.2.3.1 | g.239847.CDS.3402 | -
L-Threonine Deaminase | L-threonine -> 2-Oxobutanoate + Ammonium | cytosol | 4.3.1.19 | g.239847.CDS.2564 | -
3-Phospho-D-glycerateNAD+ 2-oxidoreductase | 3-Phospho-D-glycerate + NAD+ <-> 3-phosphonatooxypyruvate(3-) + H+ + NADH | cytosol | - | g.239847.CDS.2557 or g.239847.CDS.1318 or g.239847.CDS.2502 | -
Phosphoserine Transaminase | 3-phosphonatooxypyruvate(3-) + L-glutamate(1-) -> 2-Oxoglutarate + O-Phospho-L-serine | cytosol | 2.6.1.52 | g.239847.CDS.2613 | -
sarcosine oxidase | H2O + O2 + Sarcosine -> formaldehyde + Glycine + Hydrogen peroxide | cytosol | 1.5.3.1 | g.239847.CDS.2290 and unknown gene | -

Genes: g.239847.CDS.1474, g.239847.CDS.1238, g.239847.CDS.1043, g.239847.CDS.40, g.239847.CDS.2917, g.239847.CDS.1744, g.239847.CDS.2602, g.239847.CDS.1734, g.239847.CDS.1223, g.239847.CDS.3491, g.239847.CDS.2282, g.239847.CDS.2050, g.239847.CDS.2848, g.239847.CDS.2222, g.239847.CDS.2046, g.239847.CDS.2269, g.239847.CDS.807, g.239847.CDS.3559, g.239847.CDS.2393, g.239847.CDS.3096, g.239847.CDS.1673, g.239847.CDS.3653, g.239847.CDS.2557, g.239847.CDS.1318, g.239847.CDS.2502, g.239847.CDS.2613, g.239847.CDS.2290, g.239847.CDS.2564, g.239847.CDS.3402